# Biosynthesis of amino acids - Salimicrobium jeotgali
KEGG pathway sje01230
Organism: Salimicrobium jeotgali (Prokaryotes > Bacteria > Bacilli > Salimicrobium)
The steps and any description are KEGG's general ones. This genome's genes are matched to them by orthology.
Class: Pathway map

This map presents a modular architecture of the biosynthesis pathways of twenty amino acids, which may be viewed as consisting of the core part and its extensions. The core part is the KEGG module for conversion of three-carbon compounds from glyceraldehyde-3P to pyruvate, together with the pathways around serine and glycine. This KEGG module is the most conserved one in the KEGG MODULE database and is found in almost all the completely sequenced genomes. The extensions are the pathways containing the reaction modules RM001, RM033, RM032, and RM002 for biosynthesis of branched-chain amino acids (left) and basic amino acids (bottom), and the pathways for biosynthesis of histidine and aromatic amino acids (top right). It is interesting to note that the so-called essential amino acids that cannot be synthesized in human and other organisms generally appear in these extensions. Furthermore, the bottom extension of basic amino acids appears to be most divergent containing multiple pathways for lysine biosynthesis and multiple gene sets for arginine biosynthesis.

Valine/isoleucine biosynthesis, pyruvate => valine / 2-oxobutanoate => isoleucine (module M00019, complete in this genome):
1) Pyruvate => (S)-2-Acetolactate. (S)-2-Acetolactate + CO2 <=> 2 Pyruvate (R00226, EC 2.2.1.6). Catalysed by acetolactate synthase I/II/III large subunit: AAV35_002825, AAV35_008010; acetolactate synthase I/III small subunit: AAV35_008005.
2) (S)-2-Acetolactate <=> 3-Hydroxy-3-methyl-2-oxobutanoic acid (R05071, EC 1.1.1.86). Catalysed by ketol-acid reductoisomerase: AAV35_008000.
3) 3-Hydroxy-3-methyl-2-oxobutanoic acid => (R)-2,3-Dihydroxy-3-methylbutanoate. (R)-2,3-Dihydroxy-3-methylbutanoate + NADP+ <=> 3-Hydroxy-3-methyl-2-oxobutanoic acid + NADPH + H+ (R04440, EC 1.1.1.86). Catalysed by ketol-acid reductoisomerase: AAV35_008000.
  Alternative to steps 2-3: (S)-2-Acetolactate => (R)-2,3-Dihydroxy-3-methylbutanoate. (R)-2,3-Dihydroxy-3-methylbutanoate + NADP+ <=> (S)-2-Acetolactate + NADPH + H+ (R04439, EC 1.1.1.86). Catalysed by ketol-acid reductoisomerase: AAV35_008000.
4) (R)-2,3-Dihydroxy-3-methylbutanoate => 3-Methyl-2-oxobutanoic acid. (R)-2,3-Dihydroxy-3-methylbutanoate <=> 3-Methyl-2-oxobutanoic acid + H2O (R04441, EC 4.2.1.9). Catalysed by dihydroxy-acid dehydratase: AAV35_003590.
5) 3-Methyl-2-oxobutanoic acid <=> L-Valine. L-Valine + 2-Oxoglutarate <=> 3-Methyl-2-oxobutanoic acid + L-Glutamate (R01214, EC 2.6.1.42). Catalysed by branched-chain amino acid aminotransferase: AAV35_008015, AAV35_008060.
6) New starting compound: 2-Oxobutanoate => (S)-2-Aceto-2-hydroxybutanoate. Pyruvate + 2-Oxobutanoate <=> (S)-2-Aceto-2-hydroxybutanoate + CO2 (R08648, EC 2.2.1.6). Catalysed by acetolactate synthase I/II/III large subunit: AAV35_002825, AAV35_008010; acetolactate synthase I/III small subunit: AAV35_008005.
7) (S)-2-Aceto-2-hydroxybutanoate <=> (R)-3-Hydroxy-3-methyl-2-oxopentanoate (R05069, EC 1.1.1.86). Catalysed by ketol-acid reductoisomerase: AAV35_008000.
8) (R)-3-Hydroxy-3-methyl-2-oxopentanoate => (R)-2,3-Dihydroxy-3-methylpentanoate. (R)-2,3-Dihydroxy-3-methylpentanoate + NADP+ <=> (R)-3-Hydroxy-3-methyl-2-oxopentanoate + NADPH + H+ (R05068, EC 1.1.1.86). Catalysed by ketol-acid reductoisomerase: AAV35_008000.
9) (R)-2,3-Dihydroxy-3-methylpentanoate => (S)-3-Methyl-2-oxopentanoic acid. (R)-2,3-Dihydroxy-3-methylpentanoate <=> (S)-3-Methyl-2-oxopentanoic acid + H2O (R05070, EC 4.2.1.9). Catalysed by dihydroxy-acid dehydratase: AAV35_003590.
10) (S)-3-Methyl-2-oxopentanoic acid <=> L-Isoleucine. L-Isoleucine + 2-Oxoglutarate <=> (S)-3-Methyl-2-oxopentanoic acid + L-Glutamate (R02199, EC 2.6.1.42). Catalysed by branched-chain amino acid aminotransferase: AAV35_008015, AAV35_008060.

Lysine biosynthesis, acetyl-DAP pathway, aspartate => lysine (module M00525, complete in this genome):
1) L-Aspartate => 4-Phospho-L-aspartate. ATP + L-Aspartate <=> ADP + 4-Phospho-L-aspartate (R00480, EC 2.7.2.4). Catalysed by aspartate kinase: AAV35_005775, AAV35_006850.
2) 4-Phospho-L-aspartate => L-Aspartate 4-semialdehyde. L-Aspartate 4-semialdehyde + Orthophosphate + NADP+ <=> 4-Phospho-L-aspartate + NADPH + H+ (R02291, EC 1.2.1.11). Catalysed by aspartate-semialdehyde dehydrogenase: AAV35_006855.
3) L-Aspartate 4-semialdehyde => (2S,4S)-4-Hydroxy-2,3,4,5-tetrahydrodipicolinate. L-Aspartate 4-semialdehyde + Pyruvate <=> (2S,4S)-4-Hydroxy-2,3,4,5-tetrahydrodipicolinate + H2O (R10147, EC 4.3.3.7). Catalysed by 4-hydroxy-tetrahydrodipicolinate synthase: AAV35_006845, AAV35_009045.
4) (2S,4S)-4-Hydroxy-2,3,4,5-tetrahydrodipicolinate => 2,3,4,5-Tetrahydrodipicolinate. 2,3,4,5-Tetrahydrodipicolinate + NAD+ + H2O <=> (2S,4S)-4-Hydroxy-2,3,4,5-tetrahydrodipicolinate + NADH + H+ (R04198, EC 1.17.1.8). Catalysed by 4-hydroxy-tetrahydrodipicolinate reductase: AAV35_006210. Alternatively: 2,3,4,5-Tetrahydrodipicolinate + NADP+ + H2O <=> (2S,4S)-4-Hydroxy-2,3,4,5-tetrahydrodipicolinate + NADPH + H+ (R04199, EC 1.17.1.8). Catalysed by 4-hydroxy-tetrahydrodipicolinate reductase: AAV35_006210.
5) 2,3,4,5-Tetrahydrodipicolinate => N-Acetyl-L-2-amino-6-oxopimelate. 2,3,4,5-Tetrahydrodipicolinate + Acetyl-CoA + H2O <=> N-Acetyl-L-2-amino-6-oxopimelate + CoA (R04364, EC 2.3.1.89). Catalysed by tetrahydrodipicolinate N-acetyltransferase: AAV35_007765.
6) N-Acetyl-L-2-amino-6-oxopimelate => N6-Acetyl-LL-2,6-diaminoheptanedioate. N6-Acetyl-LL-2,6-diaminoheptanedioate + 2-Oxoglutarate <=> N-Acetyl-L-2-amino-6-oxopimelate + L-Glutamate (R04467, EC 2.6.1.-). Catalysed by aminotransferase: AAV35_007795.
7) N6-Acetyl-LL-2,6-diaminoheptanedioate => LL-2,6-Diaminoheptanedioate. N6-Acetyl-LL-2,6-diaminoheptanedioate + H2O <=> Acetate + LL-2,6-Diaminoheptanedioate (R02733, EC 3.5.1.47). Catalysed by N-acetyldiaminopimelate deacetylase: AAV35_007760.
8) LL-2,6-Diaminoheptanedioate <=> meso-2,6-Diaminoheptanedioate (R02735, EC 5.1.1.7). Catalysed by diaminopimelate epimerase: AAV35_007965.
9) meso-2,6-Diaminoheptanedioate => L-Lysine. meso-2,6-Diaminoheptanedioate <=> L-Lysine + CO2 (R00451, EC 4.1.1.20). Catalysed by diaminopimelate decarboxylase: AAV35_005940.

Histidine biosynthesis, PRPP => histidine (module M00026, complete in this genome):
1) 5-Phospho-alpha-D-ribose 1-diphosphate => 1-(5-Phospho-D-ribosyl)-ATP. 1-(5-Phospho-D-ribosyl)-ATP + Diphosphate <=> ATP + 5-Phospho-alpha-D-ribose 1-diphosphate (R01071, EC 2.4.2.17). Catalysed by ATP phosphoribosyltransferase: AAV35_003415; ATP phosphoribosyltransferase regulatory subunit: AAV35_003410.
2) 1-(5-Phospho-D-ribosyl)-ATP => Phosphoribosyl-AMP. 1-(5-Phospho-D-ribosyl)-ATP + H2O <=> Phosphoribosyl-AMP + Diphosphate (R04035, EC 3.6.1.31). Catalysed by phosphoribosyl-AMP cyclohydrolase / phosphoribosyl-ATP pyrophosphohydrolase: AAV35_003445.
3) Phosphoribosyl-AMP => 5-(5-Phospho-D-ribosylaminoformimino)-1-(5-phosphoribosyl)-imidazole-4-carboxamide. Phosphoribosyl-AMP + H2O <=> 5-(5-Phospho-D-ribosylaminoformimino)-1-(5-phosphoribosyl)-imidazole-4-carboxamide (R04037, EC 3.5.4.19). Catalysed by phosphoribosyl-AMP cyclohydrolase / phosphoribosyl-ATP pyrophosphohydrolase: AAV35_003445.
4) 5-(5-Phospho-D-ribosylaminoformimino)-1-(5-phosphoribosyl)-imidazole-4-carboxamide <=> N-(5'-Phospho-D-1'-ribulosylformimino)-5-amino-1-(5''-phospho-D-ribosyl)-4-imidazolecarboxamide (R04640, EC 5.3.1.16). Catalysed by phosphoribosylformimino-5-aminoimidazole carboxamide ribotide isomerase: AAV35_003435.
5) N-(5'-Phospho-D-1'-ribulosylformimino)-5-amino-1-(5''-phospho-D-ribosyl)-4-imidazolecarboxamide => D-erythro-1-(Imidazol-4-yl)glycerol 3-phosphate. N-(5'-Phospho-D-1'-ribulosylformimino)-5-amino-1-(5''-phospho-D-ribosyl)-4-imidazolecarboxamide + L-Glutamine <=> D-erythro-1-(Imidazol-4-yl)glycerol 3-phosphate + 1-(5'-Phosphoribosyl)-5-amino-4-imidazolecarboxamide + L-Glutamate (R04558, EC 4.3.2.10). Catalysed by imidazole glycerol-phosphate synthase subunit HisF: AAV35_003440; imidazole glycerol-phosphate synthase subunit HisH: AAV35_003430.
6) D-erythro-1-(Imidazol-4-yl)glycerol 3-phosphate => 3-(Imidazol-4-yl)-2-oxopropyl phosphate. D-erythro-1-(Imidazol-4-yl)glycerol 3-phosphate <=> 3-(Imidazol-4-yl)-2-oxopropyl phosphate + H2O (R03457, EC 4.2.1.19). Catalysed by imidazoleglycerol-phosphate dehydratase: AAV35_003425.
7) 3-(Imidazol-4-yl)-2-oxopropyl phosphate => L-Histidinol phosphate. L-Histidinol phosphate + 2-Oxoglutarate <=> 3-(Imidazol-4-yl)-2-oxopropyl phosphate + L-Glutamate (R03243, EC 2.6.1.9). Catalysed by histidinol-phosphate aminotransferase: AAV35_006150.
8) L-Histidinol phosphate => L-Histidinol. L-Histidinol phosphate + H2O <=> L-Histidinol + Orthophosphate (R03013, EC 3.1.3.15). Catalysed by histidinol-phosphatase (PHP family): AAV35_000180, AAV35_004545.
9) L-Histidinol => L-Histidinal. L-Histidinol + NAD+ <=> L-Histidinal + NADH + H+ (R03012, EC 1.1.1.23). Catalysed by histidinol dehydrogenase: AAV35_003420.
10) L-Histidinal => L-Histidine. L-Histidinal + H2O + NAD+ <=> L-Histidine + NADH + H+ (R01163, EC 1.1.1.23). Catalysed by histidinol dehydrogenase: AAV35_003420.

Shikimate pathway, phosphoenolpyruvate + erythrose-4P => chorismate (module M00022, complete in this genome):
1) Phosphoenolpyruvate + D-Erythrose 4-phosphate => 2-Dehydro-3-deoxy-D-arabino-heptonate 7-phosphate. Phosphoenolpyruvate + D-Erythrose 4-phosphate + H2O <=> 2-Dehydro-3-deoxy-D-arabino-heptonate 7-phosphate + Orthophosphate (R01826, EC 2.5.1.54). Catalysed by 3-deoxy-7-phosphoheptulonate synthase / chorismate mutase: AAV35_004280.
2) 2-Dehydro-3-deoxy-D-arabino-heptonate 7-phosphate => 3-Dehydroquinate. 2-Dehydro-3-deoxy-D-arabino-heptonate 7-phosphate <=> 3-Dehydroquinate + Orthophosphate (R03083, EC 4.2.3.4). Catalysed by 3-dehydroquinate synthase: AAV35_006140.
3) 3-Dehydroquinate => 3-Dehydroshikimate. 3-Dehydroquinate <=> 3-Dehydroshikimate + H2O (R03084, EC 4.2.1.10). Catalysed by 3-dehydroquinate dehydratase I: AAV35_000095.
4) 3-Dehydroshikimate => Shikimate. Shikimate + NADP+ <=> 3-Dehydroshikimate + NADPH + H+ (R02413, EC 1.1.1.25). Catalysed by shikimate dehydrogenase: AAV35_005300.
5) Shikimate => Shikimate 3-phosphate. ATP + Shikimate <=> ADP + Shikimate 3-phosphate (R02412, EC 2.7.1.71). Catalysed by shikimate kinase: AAV35_000090.
6) Shikimate 3-phosphate => 5-O-(1-Carboxyvinyl)-3-phosphoshikimate. Phosphoenolpyruvate + Shikimate 3-phosphate <=> Orthophosphate + 5-O-(1-Carboxyvinyl)-3-phosphoshikimate (R03460, EC 2.5.1.19). Catalysed by 3-phosphoshikimate 1-carboxyvinyltransferase: AAV35_006160.
7) 5-O-(1-Carboxyvinyl)-3-phosphoshikimate => Chorismate. 5-O-(1-Carboxyvinyl)-3-phosphoshikimate <=> Chorismate + Orthophosphate (R01714, EC 4.2.3.5). Catalysed by chorismate synthase: AAV35_006135.

Glycolysis, core module involving three-carbon compounds (module M00002, complete in this genome):
1) Glycerone phosphate <=> D-Glyceraldehyde 3-phosphate. D-Glyceraldehyde 3-phosphate <=> Glycerone phosphate (R01015, EC 5.3.1.1). Catalysed by triosephosphate isomerase (TIM): AAV35_003515.
2) D-Glyceraldehyde 3-phosphate <=> 3-Phospho-D-glyceroyl phosphate. D-Glyceraldehyde 3-phosphate + Orthophosphate + NAD+ <=> 3-Phospho-D-glyceroyl phosphate + NADH + H+ (R01061, EC 1.2.1.12, 1.2.1.59). Catalysed by glyceraldehyde 3-phosphate dehydrogenase (phosphorylating): AAV35_003505; glyceraldehyde-3-phosphate dehydrogenase (NAD(P)+) (phosphorylating): AAV35_004725. Alternatively: D-Glyceraldehyde 3-phosphate + Orthophosphate + NADP+ <=> 3-Phospho-D-glyceroyl phosphate + NADPH + H+ (R01063, EC 1.2.1.59). Catalysed by glyceraldehyde-3-phosphate dehydrogenase (NAD(P)+) (phosphorylating): AAV35_004725.
3) 3-Phospho-D-glyceroyl phosphate <=> 3-Phospho-D-glycerate. ATP + 3-Phospho-D-glycerate <=> ADP + 3-Phospho-D-glyceroyl phosphate (R01512, EC 2.7.2.3). Catalysed by phosphoglycerate kinase: AAV35_003510.
4) 3-Phospho-D-glycerate <=> 2-Phospho-D-glycerate. 2-Phospho-D-glycerate <=> 3-Phospho-D-glycerate (R01518, EC 5.4.2.11, 5.4.2.12). Catalysed by 2,3-bisphosphoglycerate-dependent phosphoglycerate mutase: AAV35_006405; 2,3-bisphosphoglycerate-independent phosphoglycerate mutase: AAV35_003520.
5) 2-Phospho-D-glycerate <=> Phosphoenolpyruvate. 2-Phospho-D-glycerate <=> Phosphoenolpyruvate + H2O (R00658, EC 4.2.1.11). Catalysed by enolase 1/2/3: AAV35_003525.
6) Phosphoenolpyruvate => Pyruvate. ATP + Pyruvate <=> ADP + Phosphoenolpyruvate (R00200, EC 2.7.1.40). Catalysed by pyruvate kinase: AAV35_004665.

Threonine biosynthesis, aspartate => homoserine => threonine (module M00018, complete in this genome):
1) L-Aspartate => 4-Phospho-L-aspartate. Reaction R00480 (AAV35_005775, AAV35_006850), as in step 1 of module M00525.
2) 4-Phospho-L-aspartate => L-Aspartate 4-semialdehyde. Reaction R02291 (AAV35_006855), as in step 2 of module M00525.
3) L-Aspartate 4-semialdehyde => L-Homoserine. L-Homoserine + NAD+ <=> L-Aspartate 4-semialdehyde + NADH + H+ (R01773, EC 1.1.1.3). Catalysed by homoserine dehydrogenase: AAV35_003135, AAV35_007855. Alternatively: L-Homoserine + NADP+ <=> L-Aspartate 4-semialdehyde + NADPH + H+ (R01775, EC 1.1.1.3). Catalysed by homoserine dehydrogenase: AAV35_003135, AAV35_007855.
4) L-Homoserine => O-Phospho-L-homoserine. ATP + L-Homoserine <=> ADP + O-Phospho-L-homoserine (R01771, EC 2.7.1.39). Catalysed by homoserine kinase: AAV35_003125.
5) O-Phospho-L-homoserine => L-Threonine. O-Phospho-L-homoserine + H2O <=> L-Threonine + Orthophosphate (R01466, EC 4.2.3.1). Catalysed by threonine synthase: AAV35_003130.

Ornithine biosynthesis, glutamate => ornithine (module M00028, complete in this genome):
1) L-Glutamate => N-Acetyl-L-glutamate. Acetyl-CoA + L-Glutamate <=> CoA + N-Acetyl-L-glutamate (R00259, EC 2.3.1.1). Catalysed by glutamate N-acetyltransferase / amino-acid N-acetyltransferase: AAV35_009600.
2) N-Acetyl-L-glutamate => N-Acetyl-L-glutamate 5-phosphate. ATP + N-Acetyl-L-glutamate <=> ADP + N-Acetyl-L-glutamate 5-phosphate (R02649, EC 2.7.2.8). Catalysed by acetylglutamate kinase: AAV35_009595.
3) N-Acetyl-L-glutamate 5-phosphate => N-Acetyl-L-glutamate 5-semialdehyde. N-Acetyl-L-glutamate 5-semialdehyde + Orthophosphate + NADP+ <=> N-Acetyl-L-glutamate 5-phosphate + NADPH + H+ (R03443, EC 1.2.1.38). Catalysed by N-acetyl-gamma-glutamyl-phosphate reductase: AAV35_009605.
4) N-Acetyl-L-glutamate 5-semialdehyde => N-Acetylornithine. N-Acetylornithine + 2-Oxoglutarate <=> N-Acetyl-L-glutamate 5-semialdehyde + L-Glutamate (R02283, EC 2.6.1.11). Catalysed by acetylornithine/N-succinyldiaminopimelate aminotransferase: AAV35_009590.
5) N-Acetylornithine => L-Ornithine. N-Acetylornithine + L-Glutamate <=> L-Ornithine + N-Acetyl-L-glutamate (R02282, EC 2.3.1.35). Catalysed by glutamate N-acetyltransferase / amino-acid N-acetyltransferase: AAV35_009600.

Pentose phosphate pathway, non-oxidative phase, fructose-6P => ribose-5P (module M00007, complete in this genome):
1) D-Fructose 6-phosphate + D-Glyceraldehyde 3-phosphate <=> D-Erythrose 4-phosphate + D-Xylulose 5-phosphate (R01067, EC 2.2.1.1). Catalysed by transketolase: AAV35_006690.
2) D-Erythrose 4-phosphate + D-Fructose 6-phosphate <=> Sedoheptulose 7-phosphate + D-Glyceraldehyde 3-phosphate. Sedoheptulose 7-phosphate + D-Glyceraldehyde 3-phosphate <=> D-Erythrose 4-phosphate + D-Fructose 6-phosphate (R08575, EC 2.2.1.2). Catalysed by transaldolase: AAV35_002195.
3) Sedoheptulose 7-phosphate + D-Glyceraldehyde 3-phosphate <=> D-Ribose 5-phosphate + D-Xylulose 5-phosphate (R01641, EC 2.2.1.1). Catalysed by transketolase: AAV35_006690.
4) D-Xylulose 5-phosphate <=> D-Ribulose 5-phosphate. D-Ribulose 5-phosphate <=> D-Xylulose 5-phosphate (R01529, EC 5.1.3.1). Catalysed by ribulose-phosphate 3-epimerase: AAV35_007305.
5) D-Ribulose 5-phosphate <=> D-Ribose 5-phosphate. Reaction R01056. No gene is listed for this step.

Citrate cycle, first carbon oxidation, oxaloacetate => 2-oxoglutarate (module M00010, complete in this genome):
1) Oxaloacetate + Acetyl-CoA => Citrate. Citrate + CoA <=> Acetyl-CoA + H2O + Oxaloacetate (R00351, EC 2.3.3.1, 2.3.3.5). Catalysed by citrate synthase: AAV35_003765; 2-methylcitrate synthase: AAV35_004680.
2) Citrate => Isocitrate. Citrate <=> cis-Aconitate + H2O (R01325, EC 4.2.1.3). Catalysed by aconitate hydratase A / 2-methylisocitrate dehydratase: AAV35_001650, AAV35_006655. Then: Isocitrate <=> cis-Aconitate + H2O (R01900, EC 4.2.1.3). Catalysed by aconitate hydratase A / 2-methylisocitrate dehydratase: AAV35_001650, AAV35_006655. Alternatively: Citrate <=> Isocitrate (R01324, EC 4.2.1.3). Catalysed by aconitate hydratase A / 2-methylisocitrate dehydratase: AAV35_001650, AAV35_006655.
3) Isocitrate => 2-Oxoglutarate. Isocitrate + NADP+ <=> Oxalosuccinate + NADPH + H+ (R01899, EC 1.1.1.42). Catalysed by isocitrate dehydrogenase: AAV35_004685. Then: Oxalosuccinate <=> 2-Oxoglutarate + CO2 (R00268, EC 1.1.1.42). Catalysed by isocitrate dehydrogenase: AAV35_004685. Alternatively: Isocitrate + NADP+ <=> 2-Oxoglutarate + CO2 + NADPH + H+ (R00267, EC 1.1.1.42). Catalysed by isocitrate dehydrogenase: AAV35_004685.

Arginine biosynthesis, ornithine => arginine (module M00844, complete in this genome):
1) Carbamoyl phosphate + L-Ornithine => L-Citrulline. Carbamoyl phosphate + L-Ornithine <=> Orthophosphate + L-Citrulline (R01398, EC 2.1.3.3). Catalysed by ornithine carbamoyltransferase: AAV35_001560.
2) L-Citrulline + L-Aspartate => N-(L-Arginino)succinate. ATP + L-Citrulline + L-Aspartate <=> AMP + Diphosphate + N-(L-Arginino)succinate (R01954, EC 6.3.4.5). Catalysed by argininosuccinate synthase: AAV35_010070.
3) N-(L-Arginino)succinate => L-Arginine + Fumarate. N-(L-Arginino)succinate <=> Fumarate + L-Arginine (R01086, EC 4.3.2.1). Catalysed by argininosuccinate lyase: AAV35_010065.

Pentose phosphate pathway, archaea, fructose-6P => ribose-5P (module M00580, complete in this genome):
1) D-Fructose 6-phosphate <=> D-arabino-Hex-3-ulose 6-phosphate. D-arabino-Hex-3-ulose 6-phosphate <=> D-Fructose 6-phosphate (R05339, EC 5.3.1.27). Catalysed by 6-phospho-3-hexuloisomerase: AAV35_011125.
2) D-arabino-Hex-3-ulose 6-phosphate <=> D-Ribulose 5-phosphate. D-Ribulose 5-phosphate + Formaldehyde <=> D-arabino-Hex-3-ulose 6-phosphate (R05338, EC 4.1.2.43). Catalysed by 3-hexulose-6-phosphate synthase: AAV35_011130.
3) D-Ribulose 5-phosphate <=> D-Ribose 5-phosphate. Reaction R01056. No gene is listed for this step.

Lysine biosynthesis, succinyl-DAP pathway, aspartate => lysine (module M00016, partly present):
1) L-Aspartate => 4-Phospho-L-aspartate. Reaction R00480 (AAV35_005775, AAV35_006850), as in step 1 of module M00525.
2) 4-Phospho-L-aspartate => L-Aspartate 4-semialdehyde. Reaction R02291 (AAV35_006855), as in step 2 of module M00525.
3) L-Aspartate 4-semialdehyde => (2S,4S)-4-Hydroxy-2,3,4,5-tetrahydrodipicolinate. Reaction R10147 (AAV35_006845, AAV35_009045), as in step 3 of module M00525.
4) (2S,4S)-4-Hydroxy-2,3,4,5-tetrahydrodipicolinate => 2,3,4,5-Tetrahydrodipicolinate. Reaction R04198 (AAV35_006210), as in step 4 of module M00525. Alternatively: Reaction R04199 (AAV35_006210), as in step 4 of module M00525.
5) 2,3,4,5-Tetrahydrodipicolinate => N-Succinyl-2-L-amino-6-oxoheptanedioate. Reaction R04365. No gene is listed for this step.
6) N-Succinyl-2-L-amino-6-oxoheptanedioate => N-Succinyl-LL-2,6-diaminoheptanedioate. N-Succinyl-LL-2,6-diaminoheptanedioate + 2-Oxoglutarate <=> N-Succinyl-2-L-amino-6-oxoheptanedioate + L-Glutamate (R04475, EC 2.6.1.17). Catalysed by acetylornithine/N-succinyldiaminopimelate aminotransferase: AAV35_009590.
7) N-Succinyl-LL-2,6-diaminoheptanedioate => LL-2,6-Diaminoheptanedioate. N-Succinyl-LL-2,6-diaminoheptanedioate + H2O <=> Succinate + LL-2,6-Diaminoheptanedioate (R02734, EC 3.5.1.18). Catalysed by succinyl-diaminopimelate desuccinylase: AAV35_004180.
8) LL-2,6-Diaminoheptanedioate => meso-2,6-Diaminoheptanedioate. Reaction R02735 (AAV35_007965), as in step 8 of module M00525.
9) meso-2,6-Diaminoheptanedioate => L-Lysine. Reaction R00451 (AAV35_005940), as in step 9 of module M00525.

Methionine biosynthesis, aspartate => homoserine => methionine (module M00017, partly present):
1) L-Aspartate => 4-Phospho-L-aspartate. Reaction R00480 (AAV35_005775, AAV35_006850), as in step 1 of module M00525.
2) 4-Phospho-L-aspartate => L-Aspartate 4-semialdehyde. Reaction R02291 (AAV35_006855), as in step 2 of module M00525.
3) L-Aspartate 4-semialdehyde => L-Homoserine. Reaction R01773 (AAV35_003135, AAV35_007855), as in step 3 of module M00018. Alternatively: Reaction R01775 (AAV35_003135, AAV35_007855), as in step 3 of module M00018.
4) L-Homoserine => O-Succinyl-L-homoserine. Succinyl-CoA + L-Homoserine <=> CoA + O-Succinyl-L-homoserine (R01777, EC 2.3.1.46). Catalysed by homoserine O-acetyltransferase/O-succinyltransferase: AAV35_001750.
5) O-Succinyl-L-homoserine => L-Cystathionine. O-Succinyl-L-homoserine + L-Cysteine <=> L-Cystathionine + Succinate (R03260, EC 2.5.1.48). Catalysed by cystathionine gamma-synthase: AAV35_007865, AAV35_009465.
6) From the product of step 3: L-Homoserine => O-Phospho-L-homoserine. Reaction R01771 (AAV35_003125), as in step 4 of module M00018.
7) O-Phospho-L-homoserine => L-Cystathionine. Reaction R13363. No gene is listed for this step.
8) L-Cystathionine => L-Homocysteine. L-Cystathionine + H2O <=> L-Homocysteine + Ammonia + Pyruvate (R01286, EC 4.4.1.13). Catalysed by cysteine-S-conjugate beta-lyase: AAV35_003985.
9) L-Homocysteine => L-Methionine. Reaction R00946 or R04405. No gene is listed for this step.

Tryptophan biosynthesis, chorismate => tryptophan (module M00023, partly present):
1) Chorismate => Anthranilate. Chorismate + Ammonia <=> Anthranilate + Pyruvate + H2O (R00985, EC 4.1.3.27). Catalysed by anthranilate synthase component I: AAV35_010115. Alternatively: Chorismate + L-Glutamine <=> Anthranilate + Pyruvate + L-Glutamate (R00986, EC 4.1.3.27). Catalysed by anthranilate synthase component I: AAV35_010115.
2) Anthranilate => N-(5-Phospho-D-ribosyl)anthranilate. N-(5-Phospho-D-ribosyl)anthranilate + Diphosphate <=> Anthranilate + 5-Phospho-alpha-D-ribose 1-diphosphate (R01073, EC 2.4.2.18). Catalysed by anthranilate phosphoribosyltransferase: AAV35_010110.
3) N-(5-Phospho-D-ribosyl)anthranilate <=> 1-(2-Carboxyphenylamino)-1-deoxy-D-ribulose 5-phosphate (R03509, EC 5.3.1.24). Catalysed by phosphoribosylanthranilate isomerase: AAV35_010100.
4) 1-(2-Carboxyphenylamino)-1-deoxy-D-ribulose 5-phosphate => Indoleglycerol phosphate. 1-(2-Carboxyphenylamino)-1-deoxy-D-ribulose 5-phosphate <=> Indoleglycerol phosphate + CO2 + H2O (R03508, EC 4.1.1.48). Catalysed by indole-3-glycerol phosphate synthase: AAV35_010105.
5) Indoleglycerol phosphate => L-Tryptophan. L-Serine + Indoleglycerol phosphate <=> L-Tryptophan + D-Glyceraldehyde 3-phosphate + H2O (R02722, EC 4.2.1.20). Catalysed by tryptophan synthase alpha chain: AAV35_010090; tryptophan synthase beta chain: AAV35_010095.

Formaldehyde assimilation, ribulose monophosphate pathway (module M00345, partly present):
1) D-Ribulose 5-phosphate + Formaldehyde <=> D-arabino-Hex-3-ulose 6-phosphate. Reaction R05338 (AAV35_011130), as in step 2 of module M00580.
2) D-arabino-Hex-3-ulose 6-phosphate <=> D-Fructose 6-phosphate. Reaction R05339 (AAV35_011125), as in step 1 of module M00580.
3) D-Fructose 6-phosphate <=> D-Fructose 1,6-bisphosphate. ATP + D-Fructose 6-phosphate <=> ADP + D-Fructose 1,6-bisphosphate (R00756, EC 2.7.1.11). Catalysed by 6-phosphofructokinase 1: AAV35_004660.
4) D-Fructose 1,6-bisphosphate <=> D-Glyceraldehyde 3-phosphate. D-Fructose 1,6-bisphosphate <=> Glycerone phosphate + D-Glyceraldehyde 3-phosphate (R01068, EC 4.1.2.13). Catalysed by fructose-bisphosphate aldolase, class I: AAV35_000850.

Phenylalanine biosynthesis, chorismate => phenylpyruvate => phenylalanine (module M00024, partly present):
1) Chorismate <=> Prephenate (R01715, EC 5.4.99.5). Catalysed by chorismate mutase: AAV35_006145; chorismate mutase: AAV35_005090; 3-deoxy-7-phosphoheptulonate synthase / chorismate mutase: AAV35_004280.
2) Prephenate => Phenylpyruvate. Prephenate <=> Phenylpyruvate + H2O + CO2 (R01373, EC 4.2.1.51). Catalysed by prephenate dehydratase: AAV35_005095.
3) Phenylpyruvate => L-Phenylalanine. L-Phenylalanine + 2-Oxoglutarate <=> Phenylpyruvate + L-Glutamate (R00694, EC 2.6.1.1, 2.6.1.9). Catalysed by aspartate aminotransferase: AAV35_006245; histidinol-phosphate aminotransferase: AAV35_006150.

Tyrosine biosynthesis, chorismate => HPP => tyrosine (module M00025, partly present):
1) Chorismate => Prephenate. Reaction R01715 (AAV35_006145, AAV35_005090, AAV35_004280), as in step 1 of module M00024.
2) Prephenate => 3-(4-Hydroxyphenyl)pyruvate. Prephenate + NAD+ <=> 3-(4-Hydroxyphenyl)pyruvate + CO2 + NADH + H+ (R01728, EC 1.3.1.12). Catalysed by prephenate dehydrogenase: AAV35_006155.
3) 3-(4-Hydroxyphenyl)pyruvate => L-Tyrosine. L-Tyrosine + 2-Oxoglutarate <=> 3-(4-Hydroxyphenyl)pyruvate + L-Glutamate (R00734, EC 2.6.1.1, 2.6.1.9). Catalysed by aspartate aminotransferase: AAV35_006245; histidinol-phosphate aminotransferase: AAV35_006150.

Isoleucine biosynthesis, pyruvate => 2-oxobutanoate (module M00535, partly present):
1) Pyruvate => (R)-2-Methylmalate. Reaction R07399. No gene is listed for this step.
2) (R)-2-Methylmalate => 2-Methylmaleate. (R)-2-Methylmalate <=> 2-Methylmaleate + H2O (R03896, EC 4.2.1.35). Catalysed by 3-isopropylmalate/(R)-2-methylmalate dehydratase large subunit: AAV35_007985; 3-isopropylmalate/(R)-2-methylmalate dehydratase small subunit: AAV35_007980.
3) 2-Methylmaleate => D-erythro-3-Methylmalate. 2-Methylmaleate + H2O <=> D-erythro-3-Methylmalate (R03898, EC 4.2.1.35). Catalysed by 3-isopropylmalate/(R)-2-methylmalate dehydratase large subunit: AAV35_007985; 3-isopropylmalate/(R)-2-methylmalate dehydratase small subunit: AAV35_007980.
4) D-erythro-3-Methylmalate => 2-Oxobutanoate. 2-Oxobutanoate + CO2 + NADH + H+ <=> D-erythro-3-Methylmalate + NAD+ (R00994, EC 1.1.1.85). Catalysed by 3-isopropylmalate dehydrogenase: AAV35_007990.

Serine biosynthesis, glycerate-3P => serine (module M00020, partly present):
1) 3-Phospho-D-glycerate <=> 3-Phosphonooxypyruvate. 3-Phospho-D-glycerate + NAD+ <=> 3-Phosphonooxypyruvate + NADH + H+ (R01513, EC 1.1.1.95). Catalysed by D-3-phosphoglycerate dehydrogenase / 2-oxoglutarate reductase: AAV35_000175.
2) 3-Phosphonooxypyruvate <=> O-Phospho-L-serine. O-Phospho-L-serine + 2-Oxoglutarate <=> 3-Phosphonooxypyruvate + L-Glutamate (R04173, EC 2.6.1.52). Catalysed by phosphoserine aminotransferase: AAV35_001250.
3) O-Phospho-L-serine => L-Serine. Reaction R00582. No gene is listed for this step.

Further reactions:
  L-Threonine => 2-Oxobutanoate. L-Threonine <=> 2-Oxobutanoate + Ammonia (R00996, EC 4.3.1.19). Catalysed by threonine dehydratase: AAV35_001010, eutB (AAV35_007885).
  L-Methionine => S-Adenosyl-L-methionine. Orthophosphate + Diphosphate + S-Adenosyl-L-methionine <=> ATP + L-Methionine + H2O (R00177, EC 2.5.1.6). Catalysed by S-adenosylmethionine synthetase: AAV35_004100.
  S-Adenosyl-L-homocysteine => S-Ribosyl-L-homocysteine. S-Adenosyl-L-homocysteine + H2O <=> S-Ribosyl-L-homocysteine + Adenine (R00194, EC 3.2.2.9). Catalysed by adenosylhomocysteine nucleosidase: AAV35_005255.
  L-Arginine => L-Ornithine + Urea. L-Arginine + H2O <=> L-Ornithine + Urea (R00551, EC 3.5.3.1). Catalysed by arginase: AAV35_012380.
  (S)-1-Pyrroline-5-carboxylate => L-Proline. L-Proline + NADP+ <=> (S)-1-Pyrroline-5-carboxylate + NADPH + H+ (R01251, EC 1.5.1.2). Catalysed by pyrroline-5-carboxylate reductase: AAV35_009790.
  L-Arogenate => L-Phenylalanine. L-Arogenate <=> L-Phenylalanine + H2O + CO2 (R00691, EC 4.2.1.51). Catalysed by prephenate dehydratase: AAV35_005095.
  L-Serine => O-Acetyl-L-serine. L-Serine + Acetyl-CoA <=> O-Acetyl-L-serine + CoA (R00586, EC 2.3.1.30). Catalysed by serine O-acetyltransferase: AAV35_013185.
  D-Ribose 5-phosphate => 5-Phospho-alpha-D-ribose 1-diphosphate. ATP + D-Ribose 5-phosphate <=> AMP + 5-Phospho-alpha-D-ribose 1-diphosphate (R01049, EC 2.7.6.1). Catalysed by ribose-phosphate pyrophosphokinase: AAV35_013425.
  L-Aspartate 4-semialdehyde => L-2,4-Diaminobutanoate. L-Glutamate + L-Aspartate 4-semialdehyde <=> 2-Oxoglutarate + L-2,4-Diaminobutanoate (R06977, EC 2.6.1.76). Catalysed by diaminobutyrate-2-oxoglutarate transaminase: AAV35_008030.
  Pyruvate => Oxaloacetate. ATP + Pyruvate + HCO3- <=> ADP + Orthophosphate + Oxaloacetate (R00344, EC 6.4.1.1). Catalysed by pyruvate carboxylase: AAV35_007615.
  3-Methyl-2-oxobutanoic acid => alpha-Isopropylmalate. alpha-Isopropylmalate + CoA <=> Acetyl-CoA + 3-Methyl-2-oxobutanoic acid + H2O (R01213, EC 2.3.3.13). Catalysed by 2-isopropylmalate synthase: AAV35_007995.
  alpha-Isopropylmalate => (2R,3S)-3-Isopropylmalate. (2R,3S)-3-Isopropylmalate <=> alpha-Isopropylmalate (R10170, EC 4.2.1.33). Catalysed by 3-isopropylmalate/(R)-2-methylmalate dehydratase large subunit: AAV35_007985; 3-isopropylmalate/(R)-2-methylmalate dehydratase small subunit: AAV35_007980.
  (2R,3S)-3-Isopropylmalate => 4-Methyl-2-oxopentanoate. (2R,3S)-3-Isopropylmalate + NAD+ <=> 4-Methyl-2-oxopentanoate + CO2 + NADH + H+ (R10052, EC 1.1.1.85). Catalysed by 3-isopropylmalate dehydrogenase: AAV35_007990.
  L-Aspartate <=> Oxaloacetate. L-Aspartate + 2-Oxoglutarate <=> Oxaloacetate + L-Glutamate (R00355, EC 2.6.1.1). Catalysed by aspartate aminotransferase: AAV35_006245.
  L-Aspartate => L-Asparagine. ATP + L-Aspartate + L-Glutamine + H2O <=> AMP + Diphosphate + L-Asparagine + L-Glutamate (R00578, EC 6.3.5.4). Catalysed by asparagine synthase (glutamine-hydrolysing): AAV35_002660.
  L-Glutamate => L-Glutamine. ATP + L-Glutamate + Ammonia <=> ADP + Orthophosphate + L-Glutamine (R00253, EC 6.3.1.2). Catalysed by glutamine synthetase: AAV35_006710.
  L-Glutamine => L-Glutamate. 2 L-Glutamate + NADP+ <=> L-Glutamine + 2-Oxoglutarate + NADPH + H+ (R00114, EC 1.4.1.13). Catalysed by glutamate synthase (NADPH) large chain: AAV35_009615; glutamate synthase (NADPH) small chain: AAV35_009610.
  Glycine <=> L-Serine. 5,10-Methylenetetrahydrofolate + Glycine + H2O <=> Tetrahydrofolate + L-Serine (R00945, EC 2.1.2.1). Catalysed by glycine hydroxymethyltransferase: AAV35_002245.
  L-Serine => Pyruvate. L-Serine <=> Pyruvate + Ammonia (R00220, EC 4.3.1.17, 4.3.1.19). Catalysed by L-serine dehydratase: AAV35_007260, AAV35_007265; threonine dehydratase: AAV35_001010, eutB.
  (S)-1-Pyrroline-5-carboxylate => L-Proline. L-Proline + NAD+ <=> (S)-1-Pyrroline-5-carboxylate + NADH + H+ (R01248, EC 1.5.1.2). Catalysed by pyrroline-5-carboxylate reductase: AAV35_009790.
  L-Histidinol => L-Histidine. L-Histidinol + 2 NAD+ + H2O <=> L-Histidine + 2 NADH + 2 H+ (R01158, EC 1.1.1.23). Catalysed by histidinol dehydrogenase: AAV35_003420.
  L-Leucine <=> 4-Methyl-2-oxopentanoate. L-Leucine + 2-Oxoglutarate <=> 4-Methyl-2-oxopentanoate + L-Glutamate (R01090, EC 2.6.1.42). Catalysed by branched-chain amino acid aminotransferase: AAV35_008015, AAV35_008060.

Modules complete in this genome:
  Valine/isoleucine biosynthesis, pyruvate => valine / 2-oxobutanoate => isoleucine (M00019)
  Cysteine biosynthesis, serine => cysteine (M00021)
  Shikimate pathway, phosphoenolpyruvate + erythrose-4P => chorismate (M00022)
  Histidine biosynthesis, PRPP => histidine (M00026)
  Ornithine biosynthesis, glutamate => ornithine (M00028)
  Ectoine biosynthesis, aspartate => ectoine (M00033)
  Citrate cycle, first carbon oxidation, oxaloacetate => 2-oxoglutarate (M00010)
  Glycolysis, core module involving three-carbon compounds (M00002)
  PRPP biosynthesis, ribose-5P => PRPP (M00005)
  Lysine biosynthesis, acetyl-DAP pathway, aspartate => lysine (M00525)
  Pentose phosphate pathway, non-oxidative phase, fructose-6P => ribose-5P (M00007)
  Threonine biosynthesis, aspartate => homoserine => threonine (M00018)
  Isoleucine biosynthesis, threonine => 2-oxobutanoate => isoleucine (M00570)
  Pentose phosphate pathway, archaea, fructose-6P => ribose-5P (M00580)
  Leucine biosynthesis, 2-oxoisovalerate => 2-oxoisocaproate (M00432)
  Arginine biosynthesis, ornithine => arginine (M00844)
